SRR9206468.asm1 (Gibbons-Lab/2021_microbiome_course_data): Galactose metabolism
Organism: an organism or community that the file does not name
5 reactions and 3 genes.
The model file names no subsystems; reactions are grouped by the subsystem or pathway that their identifiers have in BiGG, VMH, KEGG or MetaCyc, so a group may be only a fragment of its pathway.

1. Galactose-6-phosphate isomerase
   D-Galactose 6-phosphate <-> D-Tagatose 6-phosphate  (cytosol)

2. CT6PT
   CTP + D-Tagatose 6-phosphate -> CDP + H+ + D-Tagatose 1,6-biphosphate  (cytosol)
   Genes: k141_69_110

3. UT6PT
   D-Tagatose 6-phosphate + UTP -> H+ + D-Tagatose 1,6-biphosphate + UDP  (cytosol)
   Genes: k141_69_110

4. Aldose 1-epimerase (galactose), EC 5.1.3.3
   Beta D-Galactose -> D-Galactose  (cytosol)
   Genes: k141_123_33

5. Raffinose galactohydrolase, EC 3.2.1.22
   H2O + Raffinose -> D-Galactose + Sucrose  (cytosol)
   Genes: k141_74_52